# Ascorbate and aldarate metabolism - Salmonella enterica subsp. enterica serovar Heidelberg B182
KEGG pathway shb00053
Organism: Salmonella enterica subsp. enterica serovar Heidelberg B182 (Prokaryotes > Bacteria > Enterobacteria > Salmonella)
Genes are placed on KEGG's reference pathway by orthology. The organism may not use every step.
Class: Metabolism > Carbohydrate metabolism

Ascorbate degradation, ascorbate => D-xylulose-5P (module M00550, complete in this genome)
1. Ascorbate => L-Ascorbate 6-phosphate. Protein N(pi)-phospho-L-histidine + Ascorbate <=> Protein histidine + L-Ascorbate 6-phosphate (R07671, EC 2.7.1.194). Catalysed by ascorbate PTS system EIIA or EIIAB component: SU5_02938, SU5_0455; ascorbate PTS system EIIB component: SU5_01553, SU5_02937, SU5_0454; ascorbate PTS system EIIC component: SU5_01552, SU5_02936, SU5_0453.
2. L-Ascorbate 6-phosphate => 3-Dehydro-L-gulonate 6-phosphate. L-Ascorbate 6-phosphate + H2O <=> 3-Dehydro-L-gulonate 6-phosphate (R07677, EC 3.1.1.-). Catalysed by L-ascorbate 6-phosphate lactonase: SU5_0452.
3. 3-Dehydro-L-gulonate 6-phosphate => L-Xylulose 5-phosphate. 3-Dehydro-L-gulonate 6-phosphate + H+ <=> L-Xylulose 5-phosphate + CO2 (R07125, EC 4.1.1.85). Catalysed by 3-dehydro-L-gulonate-6-phosphate decarboxylase: SU5_04152, SU5_0456.
4. L-Xylulose 5-phosphate => L-Ribulose 5-phosphate. L-Ribulose 5-phosphate <=> L-Xylulose 5-phosphate (R03244, EC 5.1.3.22). Catalysed by L-ribulose-5-phosphate 3-epimerase: SU5_04153, SU5_0457.
5. L-Ribulose 5-phosphate <=> D-Xylulose 5-phosphate (R05850, EC 5.1.3.4). Catalysed by L-ribulose-5-phosphate 4-epimerase: SU5_04154, SU5_0458, SU5_0734.

Further reactions
- UDP-glucose => UDP-glucuronate. UDP-glucose + H2O + 2 NAD+ <=> UDP-glucuronate + 2 NADH + 2 H+ (R00286, EC 1.1.1.22). Catalysed by UDPglucose 6-dehydrogenase: SU5_02674.
- D-Glucarate <=> 5-Dehydro-4-deoxy-D-glucarate. D-Glucarate <=> 5-Dehydro-4-deoxy-D-glucarate + H2O (R02752, EC 4.2.1.40). Catalysed by glucarate dehydratase: SU5_03450.
- 5-Dehydro-4-deoxy-D-glucarate <=> 2-Hydroxy-3-oxopropanoate + Pyruvate. 5-Dehydro-4-deoxy-D-glucarate <=> Pyruvate + 2-Hydroxy-3-oxopropanoate (R02754, EC 4.1.2.20). Catalysed by 2-dehydro-3-deoxyglucarate aldolase: SU5_03742.
- 2-Hydroxy-3-oxopropanoate + Pyruvate <=> 2-Dehydro-3-deoxy-D-glucarate (R03277, EC 4.1.2.20). Catalysed by 2-dehydro-3-deoxyglucarate aldolase: SU5_03742.
- D-Glucarate <=> 2-Dehydro-3-deoxy-D-glucarate. D-Glucarate <=> 2-Dehydro-3-deoxy-D-glucarate + H2O (R08056, EC 4.2.1.40). Catalysed by glucarate dehydratase: SU5_03450.
- 3-Dehydro-L-gulonate <=> (4R,5S)-4,5,6-Trihydroxy-2,3-dioxohexanoate. 3-Dehydro-L-gulonate + NAD+ <=> (4R,5S)-4,5,6-Trihydroxy-2,3-dioxohexanoate + NADH + H+ (R02637, EC 1.1.1.130). Catalysed by 3-dehydro-L-gulonate 2-dehydrogenase: SU5_04145.
- 3-Dehydro-L-gulonate <=> (4R,5S)-4,5,6-Trihydroxy-2,3-dioxohexanoate. 3-Dehydro-L-gulonate + NADP+ <=> (4R,5S)-4,5,6-Trihydroxy-2,3-dioxohexanoate + NADPH + H+ (R02639, EC 1.1.1.130). Catalysed by 3-dehydro-L-gulonate 2-dehydrogenase: SU5_04145.
- D-Galactarate <=> 5-Dehydro-4-deoxy-D-glucarate. D-Galactarate <=> 5-Dehydro-4-deoxy-D-glucarate + H2O (R05608, EC 4.2.1.42). Catalysed by galactarate dehydratase: SU5_03743; L-talarate/galactarate dehydratase: SU5_04174.
- 3-Dehydro-L-gulonate => 3-Dehydro-L-gulonate 6-phosphate. 3-Dehydro-L-gulonate + ATP <=> 3-Dehydro-L-gulonate 6-phosphate + ADP (R07127, EC 2.7.1.53). Catalysed by L-xylulokinase: SU5_04151.

Compounds on the reference map, across all species
Pyruvate; 2-Oxoglutarate; UDP-glucose; Ascorbate; GDP-mannose; myo-Inositol; UDP-glucuronate; D-Glucuronate; D-Arabinose; D-Xylulose 5-phosphate; L-Arabinose; D-Galacturonate; 2,5-Dioxopentanoate; L-Arabinonate; D-Tagaturonate; UDP-D-galacturonate; 3-Dehydro-L-gulonate; D-Arabinono-1,4-lactone; 5-Dehydro-4-deoxy-D-glucarate; 2-Dehydro-3-deoxy-L-arabinonate; L-Gulonate; D-Glucarate; D-Arabinonate; D-Galactarate; L-Gulono-1,4-lactone; Monodehydroascorbate; L-Ribulose 5-phosphate; L-Arabinono-1,4-lactone; L-Galactono-1,4-lactone; 2-Hydroxy-3-oxopropanoate; Threonate; L-Galactose; GDP-L-galactose; D-Glucuronolactone; beta-D-Glucuronoside; 3-Dehydro-L-threonate; L-xylo-Hexulonolactone; L-Xylulose 5-phosphate; 2-Dehydro-3-deoxy-D-xylonate; 2-Dehydro-3-deoxy-D-glucarate; 1-Phospho-alpha-D-galacturonate; (4R,5S)-4,5,6-Trihydroxy-2,3-dioxohexanoate; D-Glucuronate 1-phosphate; L-Xylonate; L-Lyxonate; Dehydroascorbate; Dehydro-D-arabinono-1,4-lactone; 3-Dehydro-L-gulonate 6-phosphate; L-Gulose; L-Gulose 1-phosphate; GDP-L-gulose; beta-L-Galactose 1-phosphate; L-Galactonate; L-Ascorbate 6-phosphate; D-Galactaro-1,5-lactone; D-Galactaro-1,4-lactone; L-Galactono-1,5-lactone

Modules complete in this genome
- Ascorbate degradation, ascorbate => D-xylulose-5P (M00550)

Related pathways
- Citrate cycle (TCA cycle); Pentose and glucuronate interconversions; Fructose and mannose metabolism; Amino sugar and nucleotide sugar metabolism; Glyoxylate and dicarboxylate metabolism
